Purine metabolism (De novo) in an organism or community that the file does not name
Subsystem of SRR9275562.asm1 (Gibbons-Lab/2021_microbiome_course_data), a genome-scale metabolic model of an organism or community that the file does not name. It holds 3 reactions and 4 genes.
The model file names no subsystems; reactions are grouped by the subsystem or pathway that their identifiers have in BiGG, VMH, KEGG or MetaCyc, so a group may be only a fragment of its pathway.

1. Phosphoribosylamine---glycine ligase (PPRGL), EC 6.3.4.13
   ATP + Glycine + 5-Phospho-beta-D-ribosylamine <=> ADP + N1-(5-Phospho-D-ribosyl)glycinamide + H+ + Phosphate  (cytosol)
   Genes: k141_65_38

2. Phosphoribosylformylglycinamidine cyclo-ligase (PRFGCL), EC 6.3.3.1
   ATP + 2-(Formamido)-N1-(5-phospho-D-ribosyl)acetamidine => ADP + 5-amino-1-(5-phospho-D-ribosyl)imidazole + Phosphate + H+  (cytosol)
   Genes: k141_65_37

3. Phosphoribosylaminoimidazole carboxylase  ATP dependent (AIRC1)
   5-amino-1-(5-phospho-D-ribosyl)imidazole + ATP + CO2 + H2O => 5-amino-1-(5-phospho-D-ribosyl)imidazole-4-carboxylate + ADP + 2 H+ + Phosphate  (cytosol)
   Genes: k141_65_44 and k141_65_45